Model Exported from COBRA Toolbox (hongzhonglu/yeast_GEM_multi_omics_analysis): Glyoxylate and dicarboxylate metabolism
Organism: Saccharomyces cerevisiae S288C
6 reactions and 2 genes.

1. catalase (r_0255)
   2 hydrogen peroxide -> 2 H2O + oxygen  (cytoplasm)
   Genes: CTT1 [YGR088W]
   Note: KEGG ID curated (PR #220)

2. formate dehydrogenase (r_0445)
   formate + NAD -> CO2 + NADH  (cytoplasm)
   Genes: FDH1 [YOR388C]

3. 2-phosphoglycolate phosphohydrolase (r_4350)
   H2O + 2-phosphoglycolate -> phosphate + glycolate  (cytoplasm)

4. 3-oxalomalate glyoxylate-lyase (oxaloacetate-forming) (r_4410)
   3-oxalomalate(3-) <-> glyoxylate + oxaloacetate  (cytoplasm)

5. seed:rxn00681 (r_4571)
   CoA + H+ + 2-hydroxyglutarate <-> glyoxylate + H2O + propionyl-CoA  (cytoplasm)
   Note: metabolites observed in metabolomics data (PR #156) | model.S(400,3932) curated (PR #222) | model.S(601,3932) curated (PR #222) | model.S(610,3932) curated (PR #222)

6. malate/beta-methylmalate synthase (r_4582)
   glyoxylate + H2O + propionyl-CoA -> CoA + H+ + (2R,3S)-3-methylmalate  (cytoplasm)
   Note: metabolites observed in metabolomics data (PR #156)